BiGGr 562_50216: Nucleotide Salvage Pathway
Organism: Escherichia coli (genome 562.50216)
128 reactions and 79 genes.
The model file names no subsystems; reactions are grouped by the subsystem or pathway that their identifiers have in BiGG, VMH, KEGG or MetaCyc, so a group may be only a fragment of its pathway.

reaction | equation | compartment | EC | gene rule | PMID
Ap5A hydrolase | P(1),P(5)-bis(5'-adenosyl) pentaphosphate(5-) + H2O → ADP(3-) + ATP(4-) + 2 hydron | cytosol | 3.6.1.61 | KMAFMOPC_04127 | -
nucleoside-diphosphate kinase (ATP:dGDP) | ATP(4-) + dGDP(3-) ⇌ ADP(3-) + dGTP(4-) | cytosol | 2.7.4.6 | KMAFMOPC_03672 or KMAFMOPC_01589 | -
nucleoside-diphosphate kinase (ATP:dUDP) | ATP(4-) + dUDP(3-) ⇌ ADP(3-) + dUTP(4-) | cytosol | 2.7.4.6 | KMAFMOPC_03672 or KMAFMOPC_01589 | -
nucleoside-diphosphate kinase (ATP:dADP) | ATP(4-) + dADP(3-) ⇌ ADP(3-) + dATP(4-) | cytosol | 2.7.4.6 | KMAFMOPC_03672 or KMAFMOPC_01589 | -
adentylate kinase (ITP) | adenosine 5'-monophosphate(2-) + ITP(4-) ⇌ ADP(3-) + IDP(3-) | cytosol | - | KMAFMOPC_03672 | -
UMP kinase | ATP(4-) + uridine 5'-monophosphate(2-) ⇌ ADP(3-) + UDP(3-) | cytosol | 2.7.4.14, 2.7.4.22, 2.7.4.4 | KMAFMOPC_03234 or KMAFMOPC_04011 | -
nucleoside-diphosphate kinase (ATP:dCDP) | ATP(4-) + dCDP(3-) ⇌ ADP(3-) + dCTP(4-) | cytosol | 2.7.4.6 | KMAFMOPC_03672 or KMAFMOPC_01589 | -
adenylate kinase | adenosine 5'-monophosphate(2-) + ATP(4-) ⇌ 2 ADP(3-) | cytosol | 2.7.4.3 | KMAFMOPC_03672 | -
nucleoside-diphosphate kinase (ATP:UDP) | ATP(4-) + UDP(3-) ⇌ ADP(3-) + UTP(4-) | cytosol | 2.7.4.6 | KMAFMOPC_03672 or KMAFMOPC_01589 | -
nucleoside-diphosphate kinase (ATP:CDP) | ATP(4-) + CDP(3-) ⇌ ADP(3-) + CTP(4-) | cytosol | 2.7.4.6 | KMAFMOPC_01589 or KMAFMOPC_03672 | -
nucleoside-diphosphate kinase (ATP:dTDP) | ATP(4-) + dTDP(3-) ⇌ ADP(3-) + dTTP(4-) | cytosol | 2.7.4.6 | KMAFMOPC_03672 or KMAFMOPC_01589 | -
deoxyguanylate kinase (dGMP:ATP) | ATP(4-) + 2'-deoxyguanosine 5'-monophosphate(2-) ⇌ ADP(3-) + dGDP(3-) | cytosol | 2.7.4.12, 2.7.4.13, 2.7.4.8 | KMAFMOPC_00473 | -
dTMP kinase | ATP(4-) + dTMP(2-) ⇌ ADP(3-) + dTDP(3-) | cytosol | 2.7.4.12, 2.7.4.13, 2.7.4.9 | KMAFMOPC_03020 | -
nucleoside-diphosphate kinase (ATP:GDP) | ATP(4-) + GDP(3-) ⇌ ADP(3-) + GTP(4-) | cytosol | 2.7.4.6 | KMAFMOPC_03672 or KMAFMOPC_01589 | -
adentylate kinase (GTP) | adenosine 5'-monophosphate(2-) + GTP(4-) ⇌ ADP(3-) + GDP(3-) | cytosol | 2.7.4.10, 2.7.4.4 | KMAFMOPC_03672 | -
cytidylate kinase (CMP) | ATP(4-) + cytidine 5'-monophosphate(2-) ⇌ ADP(3-) + CDP(3-) | cytosol | 2.7.4.14, 2.7.4.25 | KMAFMOPC_03234 | -
cytidylate kinase (dCMP) | ATP(4-) + 2'-deoxycytosine 5'-monophosphate(2-) ⇌ ADP(3-) + dCDP(3-) | cytosol | 2.7.4.13, 2.7.4.14, 2.7.4.25 | KMAFMOPC_03234 | -
guanylate kinase (GMP:ATP) | ATP(4-) + guanosine 5'-monophosphate(2-) ⇌ ADP(3-) + GDP(3-) | cytosol | 2.7.4.8 | KMAFMOPC_00473 | -
deoxyadenylate kinase | ATP(4-) + 2'-deoxyadenosine 5'-monophosphate(2-) ⇌ ADP(3-) + dADP(3-) | cytosol | 2.7.4.11, 2.7.4.13, 2.7.4.3 | KMAFMOPC_03672 | -
nucleoside-diphosphatase (GDP) | GDP(3-) + H2O → guanosine 5'-monophosphate(2-) + hydron + phosphate | cytosol | 3.6.1.42, 3.6.1.5, 3.6.1.6 | KMAFMOPC_02984 or KMAFMOPC_00504 | -
5'-nucleotidase (GMP) | guanosine 5'-monophosphate(2-) + H2O → guanosine + phosphate | cytosol | 3.1.3.5 | KMAFMOPC_01390 or KMAFMOPC_00758 or KMAFMOPC_03497 | -
purine-nucleoside phosphorylase (Guanosine) | guanosine + phosphate ⇌ guanine + alpha-D-ribose 1-phosphate(2-) | cytosol | 2.4.2.1, 2.4.2.15 | KMAFMOPC_04192 | -
guanine phosphoribosyltransferase | guanine + 5-O-phosphonato-alpha-D-ribofuranosyl diphosphate(5-) → guanosine 5'-monophosphate(2-) + diphosphate(3-) | cytosol | 2.4.2.22, 2.4.2.7, 2.4.2.8 | KMAFMOPC_04055 or KMAFMOPC_03922 | -
nicotinate-nucleotide adenylyltransferase | ATP(4-) + hydron + nicotinate D-ribonucleotide(2-) ⇌ deamido-NAD(2-) + diphosphate(3-) | cytosol | 2.7.7.1, 2.7.7.18 | KMAFMOPC_03526 | -
purine-nucleoside phosphorylase (Deoxyguanosine) | 2'-deoxyguanosine + phosphate ⇌ 2-deoxy-alpha-D-ribose 1-phosphate(2-) + guanine | cytosol | 2.4.2.1, 2.4.2.4 | KMAFMOPC_04192 | -
thymidine phosphorylase | phosphate + thymidine ⇌ 2-deoxy-alpha-D-ribose 1-phosphate(2-) + thymine | cytosol | 2.4.2.2, 2.4.2.4 | KMAFMOPC_04194 | -
purine-nucleoside phosphorylase (Deoxyinosine) | 2'-deoxyinosine + phosphate ⇌ 2-deoxy-alpha-D-ribose 1-phosphate(2-) + hypoxanthine | cytosol | 2.4.2.1, 2.4.2.4 | KMAFMOPC_04192 | -
hypoxanthine phosphoribosyltransferase (Hypoxanthine) | hypoxanthine + 5-O-phosphonato-alpha-D-ribofuranosyl diphosphate(5-) → IMP(2-) + diphosphate(3-) | cytosol | 2.4.2.8 | KMAFMOPC_03922 or KMAFMOPC_04055 | -
5'-nucleotidase (IMP) | H2O + IMP(2-) → inosine + phosphate | cytosol | 3.1.3.5, 3.1.3.99 | KMAFMOPC_01390 or KMAFMOPC_00758 | -
purine-nucleoside phosphorylase (Inosine) | inosine + phosphate ⇌ hypoxanthine + alpha-D-ribose 1-phosphate(2-) | cytosol | 2.4.2.1, 2.4.2.15 | KMAFMOPC_04192 | -
hypoxanthine dehydrogenase | H2O + hypoxanthine + NAD(1-) → hydron + NADH(2-) + 7H-xanthine | cytosol | 1.17.1.4 | GAP | -
Adenosine deaminase | adenosine + H2O + hydron → inosine + ammonium | cytosol | 3.5.4.4 | KMAFMOPC_02522 | -
insosine kinase | ATP(4-) + inosine → ADP(3-) + hydron + IMP(2-) | cytosol | 2.7.1.73 | KMAFMOPC_03669 | -
Deoxyadenosine deaminase | 2'-deoxyadenosine + H2O + hydron → 2'-deoxyinosine + ammonium | cytosol | 3.5.4.4 | KMAFMOPC_02522 | -
adenine deaminase | adenine + H2O + hydron → hypoxanthine + ammonium | cytosol | 3.5.4.2 | KMAFMOPC_00452 | -
cytidine deaminase | cytidine + H2O + hydron → ammonium + uridine | cytosol | 3.5.4.5 | KMAFMOPC_01950 | -
pyrimidine-nucleoside phosphorylase (uracil) | phosphate + uridine ⇌ alpha-D-ribose 1-phosphate(2-) + uracil | cytosol | 2.4.2.2, 2.4.2.3 | KMAFMOPC_00287 | -
purine-nucleoside phosphorylase (Adenosine) | adenosine + phosphate ⇌ adenine + alpha-D-ribose 1-phosphate(2-) | cytosol | 2.4.2.1 | KMAFMOPC_04192 | -
adenine phosphoribosyltransferase | adenine + 5-O-phosphonato-alpha-D-ribofuranosyl diphosphate(5-) → adenosine 5'-monophosphate(2-) + diphosphate(3-) | cytosol | 2.4.2.7, 2.4.2.8 | KMAFMOPC_03677 | -
5'-nucleotidase (AMP) | adenosine 5'-monophosphate(2-) + H2O → adenosine + phosphate | cytosol | 3.1.3.5 | KMAFMOPC_01390 or KMAFMOPC_00758 or KMAFMOPC_03497 | -
adenosine kinase | adenosine + ATP(4-) → ADP(3-) + adenosine 5'-monophosphate(2-) + hydron | cytosol | 2.7.1.20, 2.7.1.74 | KMAFMOPC_03672 | -
AMP nucleosidase | adenosine 5'-monophosphate(2-) + H2O → adenine + D-ribofuranose 5-phosphate(2-) | cytosol | 3.2.2.4 | KMAFMOPC_02129 | -
deoxycytidine deaminase | 2'-deoxycytidine + H2O + hydron → 2'-deoxyuridine + ammonium | cytosol | 3.5.4.5 | KMAFMOPC_01950 | -
deoxyuridine kinase (ATP:Deoxyuridine) | ATP(4-) + 2'-deoxyuridine → ADP(3-) + dUMP(2-) + hydron | cytosol | 2.7.1.145, 2.7.1.21 | KMAFMOPC_02901 | -
thymidylate synthase | dUMP(2-) + (6R)-5,10-methylenetetrahydrofolate(2-) → dihydrofolate(2-) + dTMP(2-) | cytosol | 2.1.1.45 | KMAFMOPC_01303 | -
5'-nucleotidase (dTMP) | dTMP(2-) + H2O → phosphate + thymidine | cytosol | 3.1.3.35, 3.1.3.5, 3.1.3.89 | KMAFMOPC_01390 or KMAFMOPC_04203 or KMAFMOPC_01803 | -
thymidine kinase (ATP:thymidine) | ATP(4-) + thymidine → ADP(3-) + dTMP(2-) + hydron | cytosol | 2.7.1.145, 2.7.1.21 | KMAFMOPC_02901 | -
dCTP deaminase | dCTP(4-) + H2O + hydron → dUTP(4-) + ammonium | cytosol | 3.5.4.13 | KMAFMOPC_02022 | -
dUTP diphosphatase | dUTP(4-) + H2O → dUMP(2-) + hydron + diphosphate(3-) | cytosol | 3.6.1.-, 3.6.1.23, 3.6.1.9 | KMAFMOPC_00481 or KMAFMOPC_01841 | -
5'-nucleotidase (dUMP) | dUMP(2-) + H2O → 2'-deoxyuridine + phosphate | cytosol | 3.1.3.5, 3.1.3.89 | KMAFMOPC_01390 or KMAFMOPC_04203 or KMAFMOPC_01803 | -
Cytosine deaminase | cytosine + H2O + hydron → ammonium + uracil | cytosol | 3.5.4.1 | KMAFMOPC_03802 | -
uracil phosphoribosyltransferase | 5-O-phosphonato-alpha-D-ribofuranosyl diphosphate(5-) + uracil → diphosphate(3-) + uridine 5'-monophosphate(2-) | cytosol | 2.4.2.9 | KMAFMOPC_01610 | -
5'-nucleotidase (UMP) | H2O + uridine 5'-monophosphate(2-) → phosphate + uridine | cytosol | 3.1.3.5 | KMAFMOPC_01390 or KMAFMOPC_04203 or KMAFMOPC_03497 | -
uridine kinase (GTP:Uridine) | GTP(4-) + uridine → GDP(3-) + hydron + uridine 5'-monophosphate(2-) | cytosol | 2.7.1.48 | KMAFMOPC_02021 | -
Pyruvate Kinase (Anaerobic, GTP forming) | GDP(3-) + hydron + phosphonatoenolpyruvate → GTP(4-) + pyruvate | cytosol | 2.7.1.40 | KMAFMOPC_02280 | -
Nucleoside triphosphate tripolyhydrolase | GTP(4-) + H2O → guanosine + triphosphate(4-) | cytosol | - | KMAFMOPC_04021 | -
guanosine kinase | ATP(4-) + guanosine → ADP(3-) + guanosine 5'-monophosphate(2-) + hydron | cytosol | 2.7.1.73 | KMAFMOPC_03669 | -
dihydrouracil dehydrogenase (NAD) | 5,6-dihydrouracil + NAD(1-) ⇌ hydron + NADH(2-) + uracil | cytosol | 1.3.1.1 | KMAFMOPC_01946 and KMAFMOPC_01947 | -
3-aminoacrylate hydrolase | (Z)-3-aminoacrylate + H2O + hydron → 3-oxopropanoate + ammonium | cytosol | 3.5.1.- | KMAFMOPC_03130 | -
malonic semialdehyde reductase | hydron + 3-oxopropanoate + NADPH(4-) → 3-hydroxypropionate + NADP(3-) | cytosol | 1.1.1.-, 1.1.1.298 | KMAFMOPC_03131 or KMAFMOPC_02580 | -
Pyruvate Kinase (Anaerobic, CTP forming) | CDP(3-) + hydron + phosphonatoenolpyruvate → CTP(4-) + pyruvate | cytosol | 2.7.1.40 | KMAFMOPC_02280 | -
Nucleoside triphosphate pyrophosphorylase (ctp) | CTP(4-) + H2O → cytidine 5'-monophosphate(2-) + hydron + diphosphate(3-) | cytosol | 3.6.1.65, 3.6.1.8, 3.6.1.9 | KMAFMOPC_02378 or KMAFMOPC_01349 | -
5'-nucleotidase (CMP) | cytidine 5'-monophosphate(2-) + H2O → cytidine + phosphate | cytosol | 3.1.3.5, 3.1.3.91 | KMAFMOPC_01390 or KMAFMOPC_03497 | -
cytidine kinase (ATP) | ATP(4-) + cytidine → ADP(3-) + cytidine 5'-monophosphate(2-) + hydron | cytosol | 2.7.1.213, 2.7.1.48 | KMAFMOPC_02021 | -
CMP nucleosidase | cytidine 5'-monophosphate(2-) + H2O → cytosine + D-ribofuranose 5-phosphate(2-) | cytosol | 3.2.2.10 | - | -
Ap4A synthetase | 2 ATP(4-) + hydron → P(1),P(4)-bis(5'-adenosyl) tetraphosphate(4-) + diphosphate(3-) | cytosol | 2.7.7 | KMAFMOPC_04435 | -
Ap4A hydrolase | P(1),P(4)-bis(5'-adenosyl) tetraphosphate(4-) + H2O → 2 ADP(3-) + 2 hydron | cytosol | 3.6.1.41 | KMAFMOPC_04127 | -
Pyruvate Kinase (Anaerobic, UTP forming) | hydron + phosphonatoenolpyruvate + UDP(3-) → pyruvate + UTP(4-) | cytosol | 2.7.1.40 | KMAFMOPC_02280 | -
Nucleoside triphosphate pyrophosphorylase (utp) | H2O + UTP(4-) → hydron + diphosphate(3-) + uridine 5'-monophosphate(2-) | cytosol | 3.6.1.8, 3.6.1.9 | KMAFMOPC_01349 or KMAFMOPC_00912 | -
Pyruvate Kinase (Anaerobic, dTTP forming) | dTDP(3-) + hydron + phosphonatoenolpyruvate → dTTP(4-) + pyruvate | cytosol | - | KMAFMOPC_02280 | -
Nucleoside triphosphate pyrophosphorylase (dttp) | dTTP(4-) + H2O → dTMP(2-) + hydron + diphosphate(3-) | cytosol | 3.6.1.19, 3.6.1.9 | KMAFMOPC_01349 or KMAFMOPC_01841 or KMAFMOPC_00912 | -
pyrimidine oxygenase | hydron + NADH(2-) + dioxygen + uracil → NAD(1-) + ureidoperacrylic acid | cytosol | - | KMAFMOPC_03132 and KMAFMOPC_03127 | -
xanthine dehydrogenase | H2O + NAD(1-) + 7H-xanthine → hydron + NADH(2-) + 7H-purine-2,6,8-triol | cytosol | 1.17.1.4 | GAP | -
dATP amine hydrolysis (spontaneous) | dATP(4-) + H2O + hydron → dITP(4-) + ammonium | cytosol | - | none (spontaneous) | -
Nucleoside triphosphate pyrophosphorylase (ditp) | dITP(4-) + H2O → 2'-deoxyinosine 5'-phosphate(2-) + hydron + diphosphate(3-) | cytosol | 3.6.1.-, 3.6.1.66 | KMAFMOPC_01205 | -
5'-nucleotidase (dIMP) | 2'-deoxyinosine 5'-phosphate(2-) + H2O → 2'-deoxyinosine + phosphate | cytosol | - | KMAFMOPC_01390 or KMAFMOPC_01803 or KMAFMOPC_00758 | -
ATP amine hydrolysis (spontaneous) | ATP(4-) + H2O + hydron → ITP(4-) + ammonium | cytosol | 3.5.4.17, 3.5.4.18 | none (spontaneous) | -
nucleoside-triphosphatase (ITP) | H2O + ITP(4-) → hydron + IDP(3-) + phosphate | cytosol | 3.6.1, 3.6.1.5 | KMAFMOPC_04401 or KMAFMOPC_04182 | -
GTP amine hydrolysis (spontaneous) | GTP(4-) + H2O + hydron → ammonium + XTP(4-) | cytosol | - | none (spontaneous) | -
nucleoside-triphosphatase (XTP) | H2O + XTP(4-) → hydron + phosphate + XDP(3-) | cytosol | 3.6.1 | KMAFMOPC_04182 | -
carbamate deaminase | carbamate + 2 hydron → CO2 + ammonium | cytosol | 3.5.1.110, 4.2.1.104 | none (spontaneous) | -
nucleoside-triphosphatase (dITP) | dITP(4-) + H2O → 2'-deoxyinosine 5'-diphosphate(3-) + hydron + phosphate | cytosol | - | KMAFMOPC_04182 | -
peroxyaminoacrylate reductase | NADH(2-) + (Z)-3-aminoperacrylic acid → (Z)-3-aminoacrylate + H2O + NAD(1-) | cytosol | - | KMAFMOPC_03129 | -
peroxyureidoacrylate hydrolase | H2O + ureidoperacrylic acid → carbamate + hydron + (Z)-3-aminoperacrylic acid | cytosol | 3.5.1.110 | KMAFMOPC_03128 | -
nucleoside-triphosphatase (CTP) | CTP(4-) + H2O → CDP(3-) + hydron + phosphate | cytosol | 3.6.1.15, 3.6.1.5 | KMAFMOPC_04401 | -
nucleoside-diphosphatase (CDP) | CDP(3-) + H2O → cytidine 5'-monophosphate(2-) + hydron + phosphate | cytosol | 3.6.1.5, 3.6.1.6 | KMAFMOPC_00504 | -
nucleoside-triphosphatase (GTP) | GTP(4-) + H2O → GDP(3-) + hydron + phosphate | cytosol | 3.6.1.15, 3.6.1.5, 3.6.5.1 | KMAFMOPC_04401 or KMAFMOPC_04237 or KMAFMOPC_01408 or KMAFMOPC_01241 or KMAFMOPC_01919 or KMAFMOPC_00530 or KMAFMOPC_04389 | -
diguanylate cyclase | 2 GTP(4-) → c-di-GMP(2-) + 2 diphosphate(3-) | cytosol | - | KMAFMOPC_02790 or KMAFMOPC_02343 or KMAFMOPC_02584 or KMAFMOPC_02632 or (KMAFMOPC_02020 and KMAFMOPC_03759 and KMAFMOPC_02154) | -
purine-nucleoside phosphorylase (Xanthosine) | phosphate + xanthosine ⇌ alpha-D-ribose 1-phosphate(2-) + 7H-xanthine | cytosol | 2.4.2.-, 2.4.2.1 | GAP | -
xanthine phosphoribosyltransferase | 5-O-phosphonato-alpha-D-ribofuranosyl diphosphate(5-) + 7H-xanthine → diphosphate(3-) + 5'-xanthylate(2-) | cytosol | 2.4.2.22, 2.4.2.8 | KMAFMOPC_03922 | -
5'-nucleotidase (XMP) | H2O + 5'-xanthylate(2-) → phosphate + xanthosine | cytosol | 3.1.3.5 | KMAFMOPC_01390 | -
Xanthosine hydrolase | H2O + xanthosine → D-ribofuranose + 7H-xanthine | cytosol | 3.2.2.1 | KMAFMOPC_04146 | -
Inosine hydrolase | H2O + inosine → hypoxanthine + D-ribofuranose | cytosol | 3.2.2.1, 3.2.2.2, 3.2.2.8 | KMAFMOPC_04146 | -
Nucleoside triphosphate pyrophosphorylase (dctp) | dCTP(4-) + H2O → 2'-deoxycytosine 5'-monophosphate(2-) + hydron + diphosphate(3-) | cytosol | 3.6.1.12, 3.6.1.65, 3.6.1.9 | KMAFMOPC_01841 or KMAFMOPC_01349 or KMAFMOPC_02378 | -
5'-nucleotidase (dCMP) | 2'-deoxycytosine 5'-monophosphate(2-) + H2O → 2'-deoxycytidine + phosphate | cytosol | 3.1.3.5, 3.1.3.89 | KMAFMOPC_01390 or KMAFMOPC_01803 | -
nucleoside-diphosphatase (UDP) | H2O + UDP(3-) → hydron + phosphate + uridine 5'-monophosphate(2-) | cytosol | 3.1.3.2, 3.6.1.5, 3.6.1.6 | KMAFMOPC_00504 | -
Nucleoside triphosphate pyrophosphorylase (datp) | dATP(4-) + H2O → 2'-deoxyadenosine 5'-monophosphate(2-) + hydron + diphosphate(3-) | cytosol | 3.6.1.19, 3.6.1.9 | KMAFMOPC_02269 or KMAFMOPC_01349 | -
5'-nucleotidase (dAMP) | 2'-deoxyadenosine 5'-monophosphate(2-) + H2O → 2'-deoxyadenosine + phosphate | cytosol | 3.1.3.5, 3.1.3.89 | KMAFMOPC_01390 or KMAFMOPC_01803 | -
Nucleoside triphosphate pyrophosphorylase (dgtp) | dGTP(4-) + H2O → 2'-deoxyguanosine 5'-monophosphate(2-) + hydron + diphosphate(3-) | cytosol | 3.6.1.-, 3.6.1.19, 3.6.1.9 | KMAFMOPC_04079 or KMAFMOPC_01349 | -
5'-nucleotidase (dGMP) | 2'-deoxyguanosine 5'-monophosphate(2-) + H2O → 2'-deoxyguanosine + phosphate | cytosol | 3.1.3.5, 3.1.3.89 | KMAFMOPC_01390 or KMAFMOPC_01803 or KMAFMOPC_00758 | -
Nucleoside triphosphate tripolyhydrolase | dGTP(4-) + H2O → 2'-deoxyguanosine + triphosphate(4-) | cytosol | 3.1.5.1 | KMAFMOPC_04021 | -
Nucleoside triphosphate pyrophosphorylase (atp) | ATP(4-) + H2O → adenosine 5'-monophosphate(2-) + hydron + diphosphate(3-) | cytosol | 3.6.1.8, 3.6.1.9 | KMAFMOPC_01349 or KMAFMOPC_03239 | -
adenylate cyclase | ATP(4-) → 3',5'-cyclic AMP(1-) + diphosphate(3-) | cytosol | 4.6.1.1 | KMAFMOPC_00311 | -
3',5'-cyclic-nucleotide phosphodiesterase | 3',5'-cyclic AMP(1-) + H2O → adenosine 5'-monophosphate(2-) + hydron | cytosol | 3.1.4.17, 3.1.4.53 | KMAFMOPC_02633 or KMAFMOPC_01129 | -
Gp4G hydrolase | P(1),P(4)-bis(5'-guanosyl) tetraphosphate(4-) + H2O → 2 GDP(3-) + 2 hydron | cytosol | - | KMAFMOPC_04127 | -
nucleoside-triphosphatase (GTP) (periplasm) | GTP(4-) + H2O → GDP(3-) + hydron + phosphate | periplasm | 3.6.1.15, 3.6.1.5, 3.6.5.1 | KMAFMOPC_03160 | -
5'-nucleotidase (dGMP) | 2'-deoxyguanosine 5'-monophosphate(2-) + H2O → 2'-deoxyguanosine + phosphate | periplasm | 3.1.3.5, 3.1.3.89 | KMAFMOPC_00057 or KMAFMOPC_03666 | -
2',3'-cyclic-nucleotide phosphodiesterase (UMP) (periplasm) | 2',3'-cyclic UMP(1-) + H2O → 3'-UMP(2-) + hydron | periplasm | 3.1.4.16 | KMAFMOPC_04344 | -
3'-nucleotidase (UMP) (periplasm) | 3'-UMP(2-) + H2O → phosphate + uridine | periplasm | 3.1.3.6 | KMAFMOPC_04344 or KMAFMOPC_03761 | -
2',3'-cyclic-nucleotide phosphodiesterase (CMP) (periplasm) | 2',3'-cyclic CMP(1-) + H2O → 3'-CMP(2-) + hydron | periplasm | 3.1.4.16 | KMAFMOPC_04344 | -
3'-nucleotidase (CMP) (periplasm) | 3'-CMP(2-) + H2O → cytidine + phosphate | periplasm | 3.1.3.6 | KMAFMOPC_04344 or KMAFMOPC_03761 or KMAFMOPC_03761 | -
2',3'-cyclic-nucleotide phosphodiesterase (GMP) (periplasm) | 2',3'-cyclic GMP(1-) + H2O → guanosine 3'-monophosphate(2-) + hydron | periplasm | 3.1.4.16 | KMAFMOPC_04344 | -
3'-nucleotidase (GMP) (periplasm) | guanosine 3'-monophosphate(2-) + H2O → guanosine + phosphate | periplasm | 3.1.3.6 | KMAFMOPC_04344 or KMAFMOPC_03761 | -
5'-nucleotidase (XMP) | H2O + 5'-xanthylate(2-) → phosphate + xanthosine | periplasm | 3.1.3.5 | KMAFMOPC_00057 or KMAFMOPC_03666 | -
5'-nucleotidase (dUMP) | dUMP(2-) + H2O → 2'-deoxyuridine + phosphate | periplasm | 3.1.3.5, 3.1.3.89 | KMAFMOPC_03666 or KMAFMOPC_00057 | -
5'-nucleotidase (UMP) | H2O + uridine 5'-monophosphate(2-) → phosphate + uridine | periplasm | 3.1.3.5 | KMAFMOPC_00057 or KMAFMOPC_03666 or KMAFMOPC_03761 | -
5'-nucleotidase (dCMP) | 2'-deoxycytosine 5'-monophosphate(2-) + H2O → 2'-deoxycytidine + phosphate | periplasm | 3.1.3.5, 3.1.3.89 | KMAFMOPC_03666 or KMAFMOPC_00057 | -
5'-nucleotidase (CMP) | cytidine 5'-monophosphate(2-) + H2O → cytidine + phosphate | periplasm | 3.1.3.5, 3.1.3.91 | KMAFMOPC_03666 or KMAFMOPC_00057 or KMAFMOPC_03761 | -
5'-nucleotidase (dTMP) | dTMP(2-) + H2O → phosphate + thymidine | periplasm | 3.1.3.35, 3.1.3.5, 3.1.3.89 | KMAFMOPC_00057 or KMAFMOPC_03666 | -
5'-nucleotidase (dAMP) | 2'-deoxyadenosine 5'-monophosphate(2-) + H2O → 2'-deoxyadenosine + phosphate | periplasm | 3.1.3.5, 3.1.3.89 | KMAFMOPC_03666 or KMAFMOPC_00057 | -
5'-nucleotidase (AMP) | adenosine 5'-monophosphate(2-) + H2O → adenosine + phosphate | periplasm | 3.1.3.5 | KMAFMOPC_03666 or KMAFMOPC_00057 or KMAFMOPC_03761 | -
5'-nucleotidase (GMP) | guanosine 5'-monophosphate(2-) + H2O → guanosine + phosphate | periplasm | 3.1.3.5 | KMAFMOPC_03666 or KMAFMOPC_00057 or KMAFMOPC_03761 | -
5'-nucleotidase (dIMP) (periplasm) | 2'-deoxyinosine 5'-phosphate(2-) + H2O → 2'-deoxyinosine + phosphate | periplasm | - | KMAFMOPC_03666 or KMAFMOPC_00057 | -
2',3'-cyclic-nucleotide phosphodiesterase (AMP) (periplasm) | 2',3'-cyclic AMP(1-) + H2O → 3'-AMP(2-) + hydron | periplasm | 3.1.4.16 | KMAFMOPC_04344 | -
3'-nucleotidase (AMP) (periplasm) | 3'-AMP(2-) + H2O → adenosine + phosphate | periplasm | 3.1.3.6 | KMAFMOPC_04344 or KMAFMOPC_03761 | -
5'-nucleotidase (IMP) | H2O + IMP(2-) → inosine + phosphate | periplasm | 3.1.3.5, 3.1.3.99 | KMAFMOPC_03666 or KMAFMOPC_00057 | -
3',5'-cyclic-nucleotide phosphodiesterase | 3',5'-cyclic GMP(1-) + H2O → guanosine 5'-monophosphate(2-) + hydron | cytosol | 3.1.4.17, 3.1.4.35 | KMAFMOPC_02633 | -
linear diguanylate phosphodiesterase | pGpG(3-) + H2O → 2 guanosine 5'-monophosphate(2-) + hydron | cytosol | - | KMAFMOPC_02848 | -

Genes: KMAFMOPC_03922, KMAFMOPC_04055, KMAFMOPC_03672, KMAFMOPC_01589, KMAFMOPC_00287, KMAFMOPC_02984, KMAFMOPC_00504, KMAFMOPC_04194, KMAFMOPC_04079, KMAFMOPC_01349, KMAFMOPC_02021, KMAFMOPC_04021, KMAFMOPC_04192, KMAFMOPC_01303, KMAFMOPC_02901, KMAFMOPC_03669, KMAFMOPC_01390, KMAFMOPC_04203, KMAFMOPC_03497, KMAFMOPC_01803, KMAFMOPC_03234, KMAFMOPC_04011, KMAFMOPC_01610, KMAFMOPC_00758, KMAFMOPC_03677, KMAFMOPC_02522, KMAFMOPC_00452, KMAFMOPC_00473, KMAFMOPC_03020, KMAFMOPC_02129, KMAFMOPC_01841, KMAFMOPC_02378, KMAFMOPC_03239, KMAFMOPC_00912, KMAFMOPC_01950, KMAFMOPC_02022, KMAFMOPC_03802, KMAFMOPC_03526, KMAFMOPC_04127, KMAFMOPC_00311, KMAFMOPC_04401, KMAFMOPC_04237, KMAFMOPC_01408, KMAFMOPC_01241, KMAFMOPC_01919, KMAFMOPC_00530, KMAFMOPC_04389, KMAFMOPC_03160, KMAFMOPC_00057, KMAFMOPC_03666, KMAFMOPC_04344, KMAFMOPC_03761, KMAFMOPC_01205, KMAFMOPC_04146, KMAFMOPC_02269, KMAFMOPC_00481, KMAFMOPC_02633, KMAFMOPC_01129, KMAFMOPC_04182, KMAFMOPC_01946, KMAFMOPC_01947, KMAFMOPC_02790, KMAFMOPC_02343, KMAFMOPC_02584, KMAFMOPC_02632, KMAFMOPC_02020, KMAFMOPC_03759, KMAFMOPC_02154, KMAFMOPC_03130, KMAFMOPC_02848, KMAFMOPC_03131, KMAFMOPC_02580, KMAFMOPC_02280, KMAFMOPC_03128, KMAFMOPC_04435, KMAFMOPC_03129, KMAFMOPC_03132, KMAFMOPC_03127, GAP